Glycerolipid metabolism in Lactiplantibacillus plantarum
Subsystem of Lactobacillus plantarum strain LL441 (Tjmoutinho/Lactobacillus), a genome-scale metabolic model of Lactiplantibacillus plantarum. It holds 4 reactions and 10 genes.
The model file names no subsystems; reactions are grouped by the subsystem or pathway that their identifiers have in BiGG, VMH, KEGG or MetaCyc, so a group may be only a fragment of its pathway.

- ATP + Glycerol <-> ADP + H+ + Glycerol-3-phosphate in the cytosol. ATP:glycerol 3-phosphotransferase (EC 2.7.1.30), encoded by 1590_._309_._peg_._1717 or 1590_._309_._peg_._844.
- NAD + Glycerol <-> NADH + H+ + D-Glyceraldehyde in the cytosol. Glycerol:NAD+ oxidoreductase (EC 1.1.1.-, 1.1.1.1, 1.1.1.21), encoded by 1590_._309_._peg_._1382 or 1590_._309_._peg_._2429 or 1590_._309_._peg_._2646 or 1590_._309_._peg_._3031 or 1590_._309_._peg_._3032 or 1590_._309_._peg_._801.
- H2O + NAD + D-Glyceraldehyde -> NADH + 2 H+ + Glycerate in the cytosol. D-Glyceraldehyde:NAD+ oxidoreductase (EC 1.2.1.3), encoded by 1590_._309_._peg_._2365.
- NAD + 1,3-Propanediol <-> NADH + H+ + 3-Hydroxypropanal in the cytosol. propane-1,3-diol:NAD+ 1-oxidoreductase (EC 1.1.1.202), encoded by 1590_._309_._peg_._1380 or 1590_._309_._peg_._1380.